One subsystem of Phascolarctobacterium succinatutens YIT 12067 (petemeng/metagenomics-best-practices), a genome-scale metabolic model of Phascolarctobacterium succinatutens YIT 12067: 3 reactions and 6 genes.
The model file names no subsystems; reactions are grouped by the subsystem or pathway that their identifiers have in BiGG, VMH, KEGG or MetaCyc, so a group may be only a fragment of its pathway.

1. Alanyl Aminopeptidase (Cys-Gly), EC 3.4.11.1, 3.4.11.2, 3.4.11.23, 3.4.13.-, 3.4.13.18
   L-cysteinylglycine + Water => L-cysteine + Glycine  (cytosol)
   Genes: (626939.3.peg.1273 and 626939.3.peg.71) or 626939.3.peg.1559 or 626939.3.peg.636 or 626939.3.peg.730

2. 3, 5-Bisphosphate Nucleotidase, EC 3.1.3.7, 3.1.3.97
   Water + adenosine 3,5-bismonophosphate(4-) => AMP + hydrogenphosphate  (cytosol)

3. cysteine synthase, EC 2.5.1.47
   O-Acetyl-L-serine + Hydrogen sulfide => Acetate + L-cysteine + proton  (cytosol)
   Genes: 626939.3.1312_5.peg

Genes: 626939.3.peg.1273, 626939.3.peg.71, 626939.3.peg.1559, 626939.3.peg.636, 626939.3.peg.730, 626939.3.1312_5.peg

Subsystem: Cysteine Metabolism